One subsystem of MGYG000311580.gff (ParkinsonLab/ChickenGIT_modeling), a genome-scale metabolic model of an organism or community that the file does not name: 4 reactions and 2 genes.

reaction | equation | compartment | EC | gene rule | PMID
1,2-Ethanediol:NAD+ oxidoreductase | NAD + 1,2-Ethanediol ⇌ H+ + NADH + Glycolaldehyde | cytosol | 1.1.1.77 | MGYG000311580_15_29660_27102 or MGYG000311580_24_28456_27317 | -
Propane-1,2-diol:NAD+ oxidoreductase | NAD + 1,2-Propanediol ⇌ H+ + NADH + L-Lactaldehyde | cytosol | 1.1.1.77 | MGYG000311580_15_29660_27102 or MGYG000311580_24_28456_27317 | -
(S)-Propane-1,2-diol:NAD+ oxidoreductase | NAD + (2S)-propane-1,2-diol ⇌ H+ + NADH + L-Lactaldehyde | cytosol | 1.1.1.77 | MGYG000311580_15_29660_27102 or MGYG000311580_24_28456_27317 | -
(R)-Propane-1,2-diol:NAD+ oxidoreductase | NAD + (R)-1,2-Propanediol ⇌ H+ + NADH + D-Lactaldehyde | cytosol | 1.1.1.77 | MGYG000311580_15_29660_27102 or MGYG000311580_24_28456_27317 | -

Subsystem: ethylene glycol degradation